One subsystem of EMBL GEMs Wolbachia endosymbiont strain TRS of Brugia malayi, a genome-scale metabolic model of Wolbachia endosymbiont strain TRS of Brugia malayi: 21 reactions and 4 genes.
The model file names no subsystems; reactions are grouped by the subsystem or pathway that their identifiers have in BiGG, VMH, KEGG or MetaCyc, so a group may be only a fragment of its pathway.

1. Acetaldehyde reversible transport
   Acetaldehyde [extracellular space] <-> Acetaldehyde [cytosol]
   Genes: none (spontaneous)

2. Acetate reversible transport via proton symport
   Acetate [extracellular space] + H+ [extracellular space] <-> Acetate [cytosol] + H+ [cytosol]

3. L alanine reversible transport via proton symport
   L-Alanine [extracellular space] + H+ [extracellular space] <-> L-Alanine [cytosol] + H+ [cytosol]
   Genes: WP_041571459.1

4. Alanine-Sodium symporter
   L-Alanine [extracellular space] + Sodium [extracellular space] -> L-Alanine [cytosol] + Sodium [cytosol]
   Genes: WP_041571459.1

5. ARGtiDF
   L-Arginine [extracellular space] <-> L-Arginine [cytosol]

6. Benzoate transport (diffusion)
   Benzoate [extracellular space] <-> Benzoate [cytosol]
   Genes: none (spontaneous)

7. Citrate transport via succinate antiport
   Succinate [cytosol] + Citrate [extracellular space] -> Citrate [cytosol] + Succinate [extracellular space]

8. CO2 transporter via diffusion
   CO2 [extracellular space] <-> CO2 [cytosol]
   Genes: none (spontaneous)

9. Glycerol transport via channel
   Glycerol [cytosol] <-> Glycerol [extracellular space]

10. Glycine reversible transport via proton symport
   Glycine [extracellular space] + H+ [extracellular space] <-> Glycine [cytosol] + H+ [cytosol]
   Genes: WP_041571459.1

11. H2O transport via diffusion
   H2O [extracellular space] <-> H2O [cytosol]
   Genes: none (spontaneous)

12. H2St
   Hydrogen sulfide [extracellular space] <-> Hydrogen sulfide [cytosol]
   Genes: none (spontaneous)

13. Potassium reversible transport  via proton symport
   H+ [extracellular space] + Potassium [extracellular space] -> H+ [cytosol] + Potassium [cytosol]

14. LYStiDF
   L-Lysine [extracellular space] <-> L-Lysine [cytosol]

15. L methionine reversible transport via proton symport
   H+ [extracellular space] + L-Methionine [extracellular space] <-> H+ [cytosol] + L-Methionine [cytosol]

16. Sodium proton antiporter  HNA is 11
   Sodium [cytosol] + H+ [extracellular space] -> H+ [cytosol] + Sodium [extracellular space]
   Genes: WP_011256589.1 or WP_011256619.1

17. Ammonia reversible transport
   Ammonium [extracellular space] <-> Ammonium [cytosol]
   Genes: none (spontaneous)

18. NMN permease
   NMN [extracellular space] -> NMN [cytosol]

19. O2 transport  diffusion
   O2 [extracellular space] <-> O2 [cytosol]
   Genes: none (spontaneous)

20. L proline reversible transport via proton symport
   H+ [extracellular space] + L-Proline [extracellular space] <-> H+ [cytosol] + L-Proline [cytosol]
   Genes: WP_041571337.1

21. Thiamine transport in via proton symport
   H+ [extracellular space] + Thiamin [extracellular space] -> H+ [cytosol] + Thiamin [cytosol]

Genes: WP_041571459.1, WP_011256589.1, WP_011256619.1, WP_041571337.1

Subsystem: Transport, extracellular